Path2Models BMID000000140336: Various types of N-glycan biosynthesis
Organism: Methanohalobium evestigatum (strain DSM 3721 / OCM 161 / Z-7303)
1 reaction and 1 gene.
The model assigns no subsystems; reactions are grouped by the KEGG pathway of their KEGG reaction, so a group may be only a fragment of its pathway. Arrows are two-way because the pipeline did not curate directions.

- Dolichyl diphosphate + MNXM9288 <-> Protein asparagine + MNXM9308 in the intracellular. R05976_c (EC 2.4.99.18), encoded by METEV_RS06235 [Metev_1257].